Reactions with no subsystem in an organism or community that the file does not name (part 343 of 494)
Subsystem of ME_matrix_GlcAer_WT (opencobra/cobratoolbox), a genome-scale metabolic model of an organism or community that the file does not name. It holds 61636 reactions.

- GreA_mono + GreB_mono + Mfd_mono + NusA_mono + NusG_mono + Rho_hexa + RpoZ_mono + transcr_ini_TU0-7805_cplx <-> transcr_elo_TU0-7805_cplx. tscr_elo_TU0-7805_ini_rho_dep, no gene assigned.
- 287 ATP C10H12N5O13P3 + 287 CTP C9H12N3O14P3 + 302 GTP C10H12N5O14P3 + 3 H2O + transcr_elo_TU0-7805_cplx + 260 UTP C9H11N2O15P3 -> GreA_mono_inact + GreB_mono_inact + Mfd_mono_inact + NusA_mono_inact + NusG_mono_inact + Rho_hexa_inact + RpoZ_mono_inact + TU0-7805_DNA_neu + 3 ADP C10H12N5O10P2 + b0677_v1_mRNA + 3 H+ + hRNAP_inact + 3 Phosphate + 1133 Diphosphate. tscr_elo_term_TU0-7805_rho_dep, no gene assigned.
- b0677_v1_mRNA -> b0677_mRNA_1. b0677_v1_mRNA_CONV, no gene assigned.
- b0677_mRNA_1 + 11 fmet_tRNA_met + 11 H2O + 11 rib_30_ini + 11 rib_50 -> 11 IF1_inact + 11 IF2-GDP + 11 IF3_inact + 11 H+ + 11 Phosphate + rib_ini_b0677_11. tl_ini_b0677_11_rib, no gene assigned.
- b0677_mRNA_1 + fmet_tRNA_met + H2O + rib_30_ini + rib_50 -> IF1_inact + IF2-GDP + IF3_inact + H+ + Phosphate + rib_ini_b0677_1. tl_ini_b0677_1_rib, no gene assigned.
- b0677_mRNA_1 + 22 fmet_tRNA_met + 22 H2O + 22 rib_30_ini + 22 rib_50 -> 22 IF1_inact + 22 IF2-GDP + 22 IF3_inact + 22 H+ + 22 Phosphate + rib_ini_b0677_22. tl_ini_b0677_22_rib, no gene assigned.
- TU0-7806_DNA_neu -> TU0-7806_DNA_act. TU0-7806_DNA_act_bind, no gene assigned.
- RNAP_70 + TU0-7806_DNA_act + 7 ATP C10H12N5O13P3 + CTP C9H12N3O14P3 + 4 GTP C10H12N5O14P3 + 4 UTP C9H11N2O15P3 -> RpoD_mono_inact + 15 Diphosphate + transcr_ini_TU0-7806_cplx. tscr_ini_TU0-7806, no gene assigned.
- GreA_mono + GreB_mono + Mfd_mono + NusA_mono + NusG_mono + Rho_hexa + RpoZ_mono + transcr_ini_TU0-7806_cplx <-> transcr_elo_TU0-7806_cplx. tscr_elo_TU0-7806_ini_rho_dep, no gene assigned.
- 259 ATP C10H12N5O13P3 + 323 CTP C9H12N3O14P3 + 383 GTP C10H12N5O14P3 + 3 H2O + transcr_elo_TU0-7806_cplx + 303 UTP C9H11N2O15P3 -> GreA_mono_inact + GreB_mono_inact + Mfd_mono_inact + NusA_mono_inact + NusG_mono_inact + Rho_hexa_inact + RpoZ_mono_inact + TU0-7806_DNA_neu + 3 ADP C10H12N5O10P2 + b0154_mRNA + 3 H+ + hRNAP_inact + 3 Phosphate + 1265 Diphosphate. tscr_elo_term_TU0-7806_rho_dep, no gene assigned.
- b0154_mRNA -> b0154_mRNA_1. b0154_mRNA_CONV, no gene assigned.
- b0154_mRNA_1 + 12 fmet_tRNA_met + 12 H2O + 12 rib_30_ini + 12 rib_50 -> 12 IF1_inact + 12 IF2-GDP + 12 IF3_inact + 12 H+ + 12 Phosphate + rib_ini_b0154_12. tl_ini_b0154_12_rib, no gene assigned.
- b0154_mRNA_1 + fmet_tRNA_met + H2O + rib_30_ini + rib_50 -> IF1_inact + IF2-GDP + IF3_inact + H+ + Phosphate + rib_ini_b0154_1. tl_ini_b0154_1_rib, no gene assigned.
- b0154_mRNA_1 + 25 fmet_tRNA_met + 25 H2O + 25 rib_30_ini + 25 rib_50 -> 25 IF1_inact + 25 IF2-GDP + 25 IF3_inact + 25 H+ + 25 Phosphate + rib_ini_b0154_25. tl_ini_b0154_25_rib, no gene assigned.
- TU0-7821_DNA_neu -> TU0-7821_DNA_act. TU0-7821_DNA_act_bind, no gene assigned.
- RNAP_70 + TU0-7821_DNA_act + 7 ATP C10H12N5O13P3 + CTP C9H12N3O14P3 + 4 GTP C10H12N5O14P3 + 4 UTP C9H11N2O15P3 -> RpoD_mono_inact + 15 Diphosphate + transcr_ini_TU0-7821_cplx. tscr_ini_TU0-7821, no gene assigned.
- GreA_mono + GreB_mono + Mfd_mono + NusA_mono + NusG_mono + Rho_hexa + RpoZ_mono + transcr_ini_TU0-7821_cplx <-> transcr_elo_TU0-7821_cplx. tscr_elo_TU0-7821_ini_rho_dep, no gene assigned.
- 138 ATP C10H12N5O13P3 + 120 CTP C9H12N3O14P3 + 138 GTP C10H12N5O14P3 + 3 H2O + transcr_elo_TU0-7821_cplx + 152 UTP C9H11N2O15P3 -> GreA_mono_inact + GreB_mono_inact + Mfd_mono_inact + NusA_mono_inact + NusG_mono_inact + Rho_hexa_inact + RpoZ_mono_inact + TU0-7821_DNA_neu + 3 ADP C10H12N5O10P2 + b0622_mRNA + 3 H+ + hRNAP_inact + 3 Phosphate + 545 Diphosphate. tscr_elo_term_TU0-7821_rho_dep, no gene assigned.
- b0622_mRNA -> b0622_mRNA_1. b0622_mRNA_CONV, no gene assigned.
- b0622_mRNA_1 + 10 fmet_tRNA_met + 10 H2O + 10 rib_30_ini + 10 rib_50 -> 10 IF1_inact + 10 IF2-GDP + 10 IF3_inact + 10 H+ + 10 Phosphate + rib_ini_b0622_10. tl_ini_b0622_10_rib, no gene assigned.
- b0622_mRNA_1 + fmet_tRNA_met + H2O + rib_30_ini + rib_50 -> IF1_inact + IF2-GDP + IF3_inact + H+ + Phosphate + rib_ini_b0622_1. tl_ini_b0622_1_rib, no gene assigned.
- b0622_mRNA_1 + 5 fmet_tRNA_met + 5 H2O + 5 rib_30_ini + 5 rib_50 -> 5 IF1_inact + 5 IF2-GDP + 5 IF3_inact + 5 H+ + 5 Phosphate + rib_ini_b0622_5. tl_ini_b0622_5_rib, no gene assigned.
- TU0-7822_DNA_neu -> TU0-7822_DNA_act. TU0-7822_DNA_act_bind, no gene assigned.
- RNAP_70 + TU0-7822_DNA_act + 6 ATP C10H12N5O13P3 + CTP C9H12N3O14P3 + 4 GTP C10H12N5O14P3 + 5 UTP C9H11N2O15P3 -> RpoD_mono_inact + 15 Diphosphate + transcr_ini_TU0-7822_cplx. tscr_ini_TU0-7822, no gene assigned.
- GreA_mono + GreB_mono + Mfd_mono + NusA_mono + NusG_mono + Rho_hexa + RpoZ_mono + transcr_ini_TU0-7822_cplx <-> transcr_elo_TU0-7822_cplx. tscr_elo_TU0-7822_ini_rho_dep, no gene assigned.
- 105 ATP C10H12N5O13P3 + 145 CTP C9H12N3O14P3 + 158 GTP C10H12N5O14P3 + 3 H2O + transcr_elo_TU0-7822_cplx + 176 UTP C9H11N2O15P3 -> GreA_mono_inact + GreB_mono_inact + Mfd_mono_inact + NusA_mono_inact + NusG_mono_inact + Rho_hexa_inact + RpoZ_mono_inact + TU0-7822_DNA_neu + 3 ADP C10H12N5O10P2 + b0841_mRNA + 3 H+ + hRNAP_inact + 3 Phosphate + 581 Diphosphate. tscr_elo_term_TU0-7822_rho_dep, no gene assigned.
- b0841_mRNA -> b0841_mRNA_1. b0841_mRNA_CONV, no gene assigned.
- b0841_mRNA_1 + 11 fmet_tRNA_met + 11 H2O + 11 rib_30_ini + 11 rib_50 -> 11 IF1_inact + 11 IF2-GDP + 11 IF3_inact + 11 H+ + 11 Phosphate + rib_ini_b0841_11. tl_ini_b0841_11_rib, no gene assigned.
- b0841_mRNA_1 + fmet_tRNA_met + H2O + rib_30_ini + rib_50 -> IF1_inact + IF2-GDP + IF3_inact + H+ + Phosphate + rib_ini_b0841_1. tl_ini_b0841_1_rib, no gene assigned.
- b0841_mRNA_1 + 5 fmet_tRNA_met + 5 H2O + 5 rib_30_ini + 5 rib_50 -> 5 IF1_inact + 5 IF2-GDP + 5 IF3_inact + 5 H+ + 5 Phosphate + rib_ini_b0841_5. tl_ini_b0841_5_rib, no gene assigned.
- TU0-7842_DNA_neu -> TU0-7842_DNA_act. TU0-7842_DNA_act_bind, no gene assigned.
- RNAP_70 + TU0-7842_DNA_act + 6 ATP C10H12N5O13P3 + 2 CTP C9H12N3O14P3 + 2 GTP C10H12N5O14P3 + 6 UTP C9H11N2O15P3 -> RpoD_mono_inact + 15 Diphosphate + transcr_ini_TU0-7842_cplx. tscr_ini_TU0-7842, no gene assigned.
- GreA_mono + GreB_mono + Mfd_mono + NusA_mono + NusG_mono + RpoZ_mono + transcr_ini_TU0-7842_cplx <-> transcr_elo_TU0-7842_cplx. tscr_elo_TU0-7842_ini, no gene assigned.
- 83 ATP C10H12N5O13P3 + 64 CTP C9H12N3O14P3 + 55 GTP C10H12N5O14P3 + transcr_elo_TU0-7842_cplx + 46 UTP C9H11N2O15P3 -> GreA_mono_inact + GreB_mono_inact + Mfd_mono_inact + NusA_mono_inact + NusG_mono_inact + RpoZ_mono_inact + TU0-7842_DNA_neu + b0023_v1_mRNA + hRNAP_inact + 248 Diphosphate. tscr_elo_term_TU0-7842, no gene assigned.
- b0023_v1_mRNA -> b0023_mRNA_1. b0023_v1_mRNA_CONV, no gene assigned.
- TU0-7844_DNA_neu -> TU0-7844_DNA_act. TU0-7844_DNA_act_bind, no gene assigned.
- RNAP_70 + TU0-7844_DNA_act + 6 ATP C10H12N5O13P3 + 2 CTP C9H12N3O14P3 + 2 GTP C10H12N5O14P3 + 6 UTP C9H11N2O15P3 -> RpoD_mono_inact + 15 Diphosphate + transcr_ini_TU0-7844_cplx. tscr_ini_TU0-7844, no gene assigned.
- GreA_mono + GreB_mono + Mfd_mono + NusA_mono + NusG_mono + RpoZ_mono + transcr_ini_TU0-7844_cplx <-> transcr_elo_TU0-7844_cplx. tscr_elo_TU0-7844_ini, no gene assigned.
- 83 ATP C10H12N5O13P3 + 64 CTP C9H12N3O14P3 + 55 GTP C10H12N5O14P3 + transcr_elo_TU0-7844_cplx + 46 UTP C9H11N2O15P3 -> GreA_mono_inact + GreB_mono_inact + Mfd_mono_inact + NusA_mono_inact + NusG_mono_inact + RpoZ_mono_inact + TU0-7844_DNA_neu + b0023_mRNA + hRNAP_inact + 248 Diphosphate. tscr_elo_term_TU0-7844, no gene assigned.
- b0023_mRNA -> b0023_mRNA_1. b0023_mRNA_CONV, no gene assigned.
- TU0-7901_DNA_neu -> TU0-7901_DNA_act. TU0-7901_DNA_act_bind, no gene assigned.
- RNAP_70 + TU0-7901_DNA_act + 5 ATP C10H12N5O13P3 + 4 CTP C9H12N3O14P3 + 4 GTP C10H12N5O14P3 + 3 UTP C9H11N2O15P3 -> RpoD_mono_inact + 15 Diphosphate + transcr_ini_TU0-7901_cplx. tscr_ini_TU0-7901, no gene assigned.
- GreA_mono + GreB_mono + Mfd_mono + NusA_mono + NusG_mono + Rho_hexa + RpoZ_mono + transcr_ini_TU0-7901_cplx <-> transcr_elo_TU0-7901_cplx. tscr_elo_TU0-7901_ini_rho_dep, no gene assigned.
- 635 ATP C10H12N5O13P3 + 547 CTP C9H12N3O14P3 + 652 GTP C10H12N5O14P3 + 3 H2O + transcr_elo_TU0-7901_cplx + 700 UTP C9H11N2O15P3 -> GreA_mono_inact + GreB_mono_inact + Mfd_mono_inact + NusA_mono_inact + NusG_mono_inact + Rho_hexa_inact + RpoZ_mono_inact + TU0-7901_DNA_neu + TU0-7901_mRNA + 3 ADP C10H12N5O10P2 + 3 H+ + hRNAP_inact + 3 Phosphate + 2531 Diphosphate. tscr_elo_term_TU0-7901_rho_dep, no gene assigned.
- RNase_III_dim + TU0-7901_mRNA <-> TU0-7901_mRNA_cleav_cplx. TU0-7901_cleavage_cplx, no gene assigned.
- TU0-7901_mRNA_cleav_cplx + 16 H2O -> RNase_III_dim_inact + 2 AMP C10H12N5O7P + b2148_v1_mRNA + b2149_v1_mRNA + 4 CMP C9H12N3O8P + 5 GMP C10H12N5O8P + 16 H+ + 4 UMP C9H11N2O9P. TU0-7901_cleavage, no gene assigned.
- b2148_v1_mRNA -> b2148_mRNA_1. b2148_v1_mRNA_CONV, no gene assigned.
- b2149_v1_mRNA -> b2149_mRNA_1. b2149_v1_mRNA_CONV, no gene assigned.
- TU0-7981_DNA_neu -> TU0-7981_DNA_act. TU0-7981_DNA_act_bind, no gene assigned.
- RNAP_70 + TU0-7981_DNA_act + 9 ATP C10H12N5O13P3 + CTP C9H12N3O14P3 + 2 GTP C10H12N5O14P3 + 4 UTP C9H11N2O15P3 -> RpoD_mono_inact + 15 Diphosphate + transcr_ini_TU0-7981_cplx. tscr_ini_TU0-7981, no gene assigned.
- GreA_mono + GreB_mono + Mfd_mono + NusA_mono + NusG_mono + Rho_hexa + RpoZ_mono + transcr_ini_TU0-7981_cplx <-> transcr_elo_TU0-7981_cplx. tscr_elo_TU0-7981_ini_rho_dep, no gene assigned.
- 786 ATP C10H12N5O13P3 + 786 CTP C9H12N3O14P3 + 840 GTP C10H12N5O14P3 + 3 H2O + transcr_elo_TU0-7981_cplx + 718 UTP C9H11N2O15P3 -> GreA_mono_inact + GreB_mono_inact + Mfd_mono_inact + NusA_mono_inact + NusG_mono_inact + Rho_hexa_inact + RpoZ_mono_inact + TU0-7981_DNA_neu + TU0-7981_mRNA + 3 ADP C10H12N5O10P2 + 3 H+ + hRNAP_inact + 3 Phosphate + 3127 Diphosphate. tscr_elo_term_TU0-7981_rho_dep, no gene assigned.
- RNase_III_dim + TU0-7981_mRNA <-> TU0-7981_mRNA_cleav_cplx. TU0-7981_cleavage_cplx, no gene assigned.
- TU0-7981_mRNA_cleav_cplx + 22 H2O -> RNase_III_dim_inact + 7 AMP C10H12N5O7P + b1198_mRNA + b1199_mRNA + b1200_mRNA + CMP C9H12N3O8P + 9 GMP C10H12N5O8P + 22 H+ + 3 UMP C9H11N2O9P. TU0-7981_cleavage, no gene assigned.
- b1198_mRNA -> b1198_mRNA_1. b1198_mRNA_CONV, no gene assigned.
- b1198_mRNA_1 + 13 fmet_tRNA_met + 13 H2O + 13 rib_30_ini + 13 rib_50 -> 13 IF1_inact + 13 IF2-GDP + 13 IF3_inact + 13 H+ + 13 Phosphate + rib_ini_b1198_13. tl_ini_b1198_13_rib, no gene assigned.
- b1198_mRNA_1 + fmet_tRNA_met + H2O + rib_30_ini + rib_50 -> IF1_inact + IF2-GDP + IF3_inact + H+ + Phosphate + rib_ini_b1198_1. tl_ini_b1198_1_rib, no gene assigned.
- b1198_mRNA_1 + 27 fmet_tRNA_met + 27 H2O + 27 rib_30_ini + 27 rib_50 -> 27 IF1_inact + 27 IF2-GDP + 27 IF3_inact + 27 H+ + 27 Phosphate + rib_ini_b1198_27. tl_ini_b1198_27_rib, no gene assigned.
- b1199_mRNA -> b1199_mRNA_1. b1199_mRNA_CONV, no gene assigned.
- b1199_mRNA_1 + 12 fmet_tRNA_met + 12 H2O + 12 rib_30_ini + 12 rib_50 -> 12 IF1_inact + 12 IF2-GDP + 12 IF3_inact + 12 H+ + 12 Phosphate + rib_ini_b1199_12. tl_ini_b1199_12_rib, no gene assigned.
- b1199_mRNA_1 + fmet_tRNA_met + H2O + rib_30_ini + rib_50 -> IF1_inact + IF2-GDP + IF3_inact + H+ + Phosphate + rib_ini_b1199_1. tl_ini_b1199_1_rib, no gene assigned.
- b1199_mRNA_1 + 6 fmet_tRNA_met + 6 H2O + 6 rib_30_ini + 6 rib_50 -> 6 IF1_inact + 6 IF2-GDP + 6 IF3_inact + 6 H+ + 6 Phosphate + rib_ini_b1199_6. tl_ini_b1199_6_rib, no gene assigned.
- b1200_mRNA -> b1200_mRNA_1. b1200_mRNA_CONV, no gene assigned.
- b1200_mRNA_1 + 10 fmet_tRNA_met + 10 H2O + 10 rib_30_ini + 10 rib_50 -> 10 IF1_inact + 10 IF2-GDP + 10 IF3_inact + 10 H+ + 10 Phosphate + rib_ini_b1200_10. tl_ini_b1200_10_rib, no gene assigned.
- b1200_mRNA_1 + fmet_tRNA_met + H2O + rib_30_ini + rib_50 -> IF1_inact + IF2-GDP + IF3_inact + H+ + Phosphate + rib_ini_b1200_1. tl_ini_b1200_1_rib, no gene assigned.
- b1200_mRNA_1 + 20 fmet_tRNA_met + 20 H2O + 20 rib_30_ini + 20 rib_50 -> 20 IF1_inact + 20 IF2-GDP + 20 IF3_inact + 20 H+ + 20 Phosphate + rib_ini_b1200_20. tl_ini_b1200_20_rib, no gene assigned.
- TU0-8001_DNA_neu -> TU0-8001_DNA_act. TU0-8001_DNA_act_bind, no gene assigned.
- RNAP_70 + TU0-8001_DNA_act + 7 ATP C10H12N5O13P3 + 3 GTP C10H12N5O14P3 + 6 UTP C9H11N2O15P3 -> RpoD_mono_inact + 15 Diphosphate + transcr_ini_TU0-8001_cplx. tscr_ini_TU0-8001, no gene assigned.
- GreA_mono + GreB_mono + Mfd_mono + NusA_mono + NusG_mono + Rho_hexa + RpoZ_mono + transcr_ini_TU0-8001_cplx <-> transcr_elo_TU0-8001_cplx. tscr_elo_TU0-8001_ini_rho_dep, no gene assigned.
- 169 ATP C10H12N5O13P3 + 181 CTP C9H12N3O14P3 + 206 GTP C10H12N5O14P3 + 3 H2O + transcr_elo_TU0-8001_cplx + 154 UTP C9H11N2O15P3 -> GreA_mono_inact + GreB_mono_inact + Mfd_mono_inact + NusA_mono_inact + NusG_mono_inact + Rho_hexa_inact + RpoZ_mono_inact + TU0-8001_DNA_neu + 3 ADP C10H12N5O10P2 + b0809_v1_mRNA + 3 H+ + hRNAP_inact + 3 Phosphate + 707 Diphosphate. tscr_elo_term_TU0-8001_rho_dep, no gene assigned.
- b0809_v1_mRNA -> b0809_mRNA_1. b0809_v1_mRNA_CONV, no gene assigned.
- TU0-8061_DNA_neu -> TU0-8061_DNA_act. TU0-8061_DNA_act_bind, no gene assigned.
- RNAP_70 + TU0-8061_DNA_act + 4 ATP C10H12N5O13P3 + 4 CTP C9H12N3O14P3 + 3 GTP C10H12N5O14P3 + 5 UTP C9H11N2O15P3 -> RpoD_mono_inact + 15 Diphosphate + transcr_ini_TU0-8061_cplx. tscr_ini_TU0-8061, no gene assigned.
- GreA_mono + GreB_mono + Mfd_mono + NusA_mono + NusG_mono + Rho_hexa + RpoZ_mono + transcr_ini_TU0-8061_cplx <-> transcr_elo_TU0-8061_cplx. tscr_elo_TU0-8061_ini_rho_dep, no gene assigned.
- 198 ATP C10H12N5O13P3 + 188 CTP C9H12N3O14P3 + 209 GTP C10H12N5O14P3 + 3 H2O + transcr_elo_TU0-8061_cplx + 160 UTP C9H11N2O15P3 -> GreA_mono_inact + GreB_mono_inact + Mfd_mono_inact + NusA_mono_inact + NusG_mono_inact + Rho_hexa_inact + RpoZ_mono_inact + TU0-8061_DNA_neu + 3 ADP C10H12N5O10P2 + b3919_mRNA + 3 H+ + hRNAP_inact + 3 Phosphate + 752 Diphosphate. tscr_elo_term_TU0-8061_rho_dep, no gene assigned.
- b3919_mRNA -> b3919_mRNA_1. b3919_mRNA_CONV, no gene assigned.
- b3919_mRNA_1 + 15 fmet_tRNA_met + 15 H2O + 15 rib_30_ini + 15 rib_50 -> 15 IF1_inact + 15 IF2-GDP + 15 IF3_inact + 15 H+ + 15 Phosphate + rib_ini_b3919_15. tl_ini_b3919_15_rib, no gene assigned.
- b3919_mRNA_1 + fmet_tRNA_met + H2O + rib_30_ini + rib_50 -> IF1_inact + IF2-GDP + IF3_inact + H+ + Phosphate + rib_ini_b3919_1. tl_ini_b3919_1_rib, no gene assigned.
- b3919_mRNA_1 + 7 fmet_tRNA_met + 7 H2O + 7 rib_30_ini + 7 rib_50 -> 7 IF1_inact + 7 IF2-GDP + 7 IF3_inact + 7 H+ + 7 Phosphate + rib_ini_b3919_7. tl_ini_b3919_7_rib, no gene assigned.
- TU0-8081_DNA_neu -> TU0-8081_DNA_act. TU0-8081_DNA_act_bind, no gene assigned.
- RNAP_70 + TU0-8081_DNA_act + 6 ATP C10H12N5O13P3 + CTP C9H12N3O14P3 + 3 GTP C10H12N5O14P3 + 6 UTP C9H11N2O15P3 -> RpoD_mono_inact + 15 Diphosphate + transcr_ini_TU0-8081_cplx. tscr_ini_TU0-8081, no gene assigned.
- GreA_mono + GreB_mono + Mfd_mono + NusA_mono + NusG_mono + Rho_hexa + RpoZ_mono + transcr_ini_TU0-8081_cplx <-> transcr_elo_TU0-8081_cplx. tscr_elo_TU0-8081_ini_rho_dep, no gene assigned.
- 638 ATP C10H12N5O13P3 + 626 CTP C9H12N3O14P3 + 634 GTP C10H12N5O14P3 + 3 H2O + transcr_elo_TU0-8081_cplx + 547 UTP C9H11N2O15P3 -> GreA_mono_inact + GreB_mono_inact + Mfd_mono_inact + NusA_mono_inact + NusG_mono_inact + Rho_hexa_inact + RpoZ_mono_inact + TU0-8081_DNA_neu + TU0-8081_mRNA + 3 ADP C10H12N5O10P2 + 3 H+ + hRNAP_inact + 3 Phosphate + 2442 Diphosphate. tscr_elo_term_TU0-8081_rho_dep, no gene assigned.
- RNase_III_dim + TU0-8081_mRNA <-> TU0-8081_mRNA_cleav_cplx. TU0-8081_cleavage_cplx, no gene assigned.
- TU0-8081_mRNA_cleav_cplx + 215 H2O -> RNase_III_dim_inact + 70 AMP C10H12N5O7P + b2925_v1_mRNA + b2926_v3_mRNA + 46 CMP C9H12N3O8P + 57 GMP C10H12N5O8P + 215 H+ + 41 UMP C9H11N2O9P. TU0-8081_cleavage, no gene assigned.
- b2925_v1_mRNA -> b2925_mRNA_1. b2925_v1_mRNA_CONV, no gene assigned.
- b2925_mRNA_1 + 10 fmet_tRNA_met + 10 H2O + 10 rib_30_ini + 10 rib_50 -> 10 IF1_inact + 10 IF2-GDP + 10 IF3_inact + 10 H+ + 10 Phosphate + rib_ini_b2925_10. tl_ini_b2925_10_rib, no gene assigned.
- b2925_mRNA_1 + fmet_tRNA_met + H2O + rib_30_ini + rib_50 -> IF1_inact + IF2-GDP + IF3_inact + H+ + Phosphate + rib_ini_b2925_1. tl_ini_b2925_1_rib, no gene assigned.
- b2925_mRNA_1 + 21 fmet_tRNA_met + 21 H2O + 21 rib_30_ini + 21 rib_50 -> 21 IF1_inact + 21 IF2-GDP + 21 IF3_inact + 21 H+ + 21 Phosphate + rib_ini_b2925_21. tl_ini_b2925_21_rib, no gene assigned.
- b2926_v3_mRNA -> b2926_mRNA_1. b2926_v3_mRNA_CONV, no gene assigned.
- b2926_mRNA_1 + 11 fmet_tRNA_met + 11 H2O + 11 rib_30_ini + 11 rib_50 -> 11 IF1_inact + 11 IF2-GDP + 11 IF3_inact + 11 H+ + 11 Phosphate + rib_ini_b2926_11. tl_ini_b2926_11_rib, no gene assigned.
- b2926_mRNA_1 + fmet_tRNA_met + H2O + rib_30_ini + rib_50 -> IF1_inact + IF2-GDP + IF3_inact + H+ + Phosphate + rib_ini_b2926_1. tl_ini_b2926_1_rib, no gene assigned.
- b2926_mRNA_1 + 22 fmet_tRNA_met + 22 H2O + 22 rib_30_ini + 22 rib_50 -> 22 IF1_inact + 22 IF2-GDP + 22 IF3_inact + 22 H+ + 22 Phosphate + rib_ini_b2926_22. tl_ini_b2926_22_rib, no gene assigned.
- TU0-8082_DNA_neu -> TU0-8082_DNA_act. TU0-8082_DNA_act_bind, no gene assigned.
- RNAP_70 + TU0-8082_DNA_act + 4 ATP C10H12N5O13P3 + 4 CTP C9H12N3O14P3 + 5 GTP C10H12N5O14P3 + 3 UTP C9H11N2O15P3 -> RpoD_mono_inact + 15 Diphosphate + transcr_ini_TU0-8082_cplx. tscr_ini_TU0-8082, no gene assigned.
- GreA_mono + GreB_mono + Mfd_mono + NusA_mono + NusG_mono + Rho_hexa + RpoZ_mono + transcr_ini_TU0-8082_cplx <-> transcr_elo_TU0-8082_cplx. tscr_elo_TU0-8082_ini_rho_dep, no gene assigned.
- 900 ATP C10H12N5O13P3 + 895 CTP C9H12N3O14P3 + 908 GTP C10H12N5O14P3 + 3 H2O + transcr_elo_TU0-8082_cplx + 811 UTP C9H11N2O15P3 -> GreA_mono_inact + GreB_mono_inact + Mfd_mono_inact + NusA_mono_inact + NusG_mono_inact + Rho_hexa_inact + RpoZ_mono_inact + TU0-8082_DNA_neu + TU0-8082_mRNA + 3 ADP C10H12N5O10P2 + 3 H+ + hRNAP_inact + 3 Phosphate + 3511 Diphosphate. tscr_elo_term_TU0-8082_rho_dep, no gene assigned.
- RNase_III_dim + TU0-8082_mRNA <-> TU0-8082_mRNA_cleav_cplx. TU0-8082_cleavage_cplx, no gene assigned.
- TU0-8082_mRNA_cleav_cplx + 265 H2O -> RNase_III_dim_inact + 87 AMP C10H12N5O7P + b2925_mRNA + b2926_v2_mRNA + b2927_v1_mRNA + 58 CMP C9H12N3O8P + 68 GMP C10H12N5O8P + 265 H+ + 50 UMP C9H11N2O9P. TU0-8082_cleavage, no gene assigned.
- b2925_mRNA -> b2925_mRNA_1. b2925_mRNA_CONV, no gene assigned.
- b2926_v2_mRNA -> b2926_mRNA_1. b2926_v2_mRNA_CONV, no gene assigned.
- b2927_v1_mRNA -> b2927_mRNA_1. b2927_v1_mRNA_CONV, no gene assigned.
- b2927_mRNA_1 + 19 fmet_tRNA_met + 19 H2O + 19 rib_30_ini + 19 rib_50 -> 19 IF1_inact + 19 IF2-GDP + 19 IF3_inact + 19 H+ + 19 Phosphate + rib_ini_b2927_19. tl_ini_b2927_19_rib, no gene assigned.
- b2927_mRNA_1 + fmet_tRNA_met + H2O + rib_30_ini + rib_50 -> IF1_inact + IF2-GDP + IF3_inact + H+ + Phosphate + rib_ini_b2927_1. tl_ini_b2927_1_rib, no gene assigned.
- b2927_mRNA_1 + 9 fmet_tRNA_met + 9 H2O + 9 rib_30_ini + 9 rib_50 -> 9 IF1_inact + 9 IF2-GDP + 9 IF3_inact + 9 H+ + 9 Phosphate + rib_ini_b2927_9. tl_ini_b2927_9_rib, no gene assigned.
- TU0-8083_DNA_neu -> TU0-8083_DNA_act. TU0-8083_DNA_act_bind, no gene assigned.
- RNAP_70 + TU0-8083_DNA_act + 6 ATP C10H12N5O13P3 + CTP C9H12N3O14P3 + 3 GTP C10H12N5O14P3 + 6 UTP C9H11N2O15P3 -> RpoD_mono_inact + 15 Diphosphate + transcr_ini_TU0-8083_cplx. tscr_ini_TU0-8083, no gene assigned.
- GreA_mono + GreB_mono + Mfd_mono + NusA_mono + NusG_mono + RpoZ_mono + transcr_ini_TU0-8083_cplx <-> transcr_elo_TU0-8083_cplx. tscr_elo_TU0-8083_ini, no gene assigned.
- 280 ATP C10H12N5O13P3 + 299 CTP C9H12N3O14P3 + 306 GTP C10H12N5O14P3 + transcr_elo_TU0-8083_cplx + 263 UTP C9H11N2O15P3 -> GreA_mono_inact + GreB_mono_inact + Mfd_mono_inact + NusA_mono_inact + NusG_mono_inact + RpoZ_mono_inact + TU0-8083_DNA_neu + b2926_v1_mRNA + hRNAP_inact + 1148 Diphosphate. tscr_elo_term_TU0-8083, no gene assigned.
- b2926_v1_mRNA -> b2926_mRNA_1. b2926_v1_mRNA_CONV, no gene assigned.
- TU0-8084_DNA_neu -> TU0-8084_DNA_act. TU0-8084_DNA_act_bind, no gene assigned.
- RNAP_70 + TU0-8084_DNA_act + 6 ATP C10H12N5O13P3 + 2 CTP C9H12N3O14P3 + 3 GTP C10H12N5O14P3 + 5 UTP C9H11N2O15P3 -> RpoD_mono_inact + 15 Diphosphate + transcr_ini_TU0-8084_cplx. tscr_ini_TU0-8084, no gene assigned.
- GreA_mono + GreB_mono + Mfd_mono + NusA_mono + NusG_mono + RpoZ_mono + transcr_ini_TU0-8084_cplx <-> transcr_elo_TU0-8084_cplx. tscr_elo_TU0-8084_ini, no gene assigned.
- 411 ATP C10H12N5O13P3 + 449 CTP C9H12N3O14P3 + 499 GTP C10H12N5O14P3 + transcr_elo_TU0-8084_cplx + 398 UTP C9H11N2O15P3 -> GreA_mono_inact + GreB_mono_inact + Mfd_mono_inact + NusA_mono_inact + NusG_mono_inact + RpoZ_mono_inact + TU0-8084_DNA_neu + b1866_mRNA + hRNAP_inact + 1757 Diphosphate. tscr_elo_term_TU0-8084, no gene assigned.
- b1866_mRNA -> b1866_mRNA_1. b1866_mRNA_CONV, no gene assigned.
- b1866_mRNA_1 + 17 fmet_tRNA_met + 17 H2O + 17 rib_30_ini + 17 rib_50 -> 17 IF1_inact + 17 IF2-GDP + 17 IF3_inact + 17 H+ + 17 Phosphate + rib_ini_b1866_17. tl_ini_b1866_17_rib, no gene assigned.
- b1866_mRNA_1 + fmet_tRNA_met + H2O + rib_30_ini + rib_50 -> IF1_inact + IF2-GDP + IF3_inact + H+ + Phosphate + rib_ini_b1866_1. tl_ini_b1866_1_rib, no gene assigned.
- b1866_mRNA_1 + 34 fmet_tRNA_met + 34 H2O + 34 rib_30_ini + 34 rib_50 -> 34 IF1_inact + 34 IF2-GDP + 34 IF3_inact + 34 H+ + 34 Phosphate + rib_ini_b1866_34. tl_ini_b1866_34_rib, no gene assigned.
- TU0-8101_DNA_neu -> TU0-8101_DNA_act. TU0-8101_DNA_act_bind, no gene assigned.
- RNAP_70 + TU0-8101_DNA_act + 7 ATP C10H12N5O13P3 + 2 CTP C9H12N3O14P3 + 3 GTP C10H12N5O14P3 + 4 UTP C9H11N2O15P3 -> RpoD_mono_inact + 15 Diphosphate + transcr_ini_TU0-8101_cplx. tscr_ini_TU0-8101, no gene assigned.
- GreA_mono + GreB_mono + Mfd_mono + NusA_mono + NusG_mono + Rho_hexa + RpoZ_mono + transcr_ini_TU0-8101_cplx <-> transcr_elo_TU0-8101_cplx. tscr_elo_TU0-8101_ini_rho_dep, no gene assigned.
- 218 ATP C10H12N5O13P3 + 255 CTP C9H12N3O14P3 + 289 GTP C10H12N5O14P3 + 3 H2O + transcr_elo_TU0-8101_cplx + 221 UTP C9H11N2O15P3 -> GreA_mono_inact + GreB_mono_inact + Mfd_mono_inact + NusA_mono_inact + NusG_mono_inact + Rho_hexa_inact + RpoZ_mono_inact + TU0-8101_DNA_neu + 3 ADP C10H12N5O10P2 + b0767_mRNA + 3 H+ + hRNAP_inact + 3 Phosphate + 980 Diphosphate. tscr_elo_term_TU0-8101_rho_dep, no gene assigned.
- b0767_mRNA -> b0767_mRNA_1. b0767_mRNA_CONV, no gene assigned.
- b0767_mRNA_1 + 19 fmet_tRNA_met + 19 H2O + 19 rib_30_ini + 19 rib_50 -> 19 IF1_inact + 19 IF2-GDP + 19 IF3_inact + 19 H+ + 19 Phosphate + rib_ini_b0767_19. tl_ini_b0767_19_rib, no gene assigned.
- b0767_mRNA_1 + fmet_tRNA_met + H2O + rib_30_ini + rib_50 -> IF1_inact + IF2-GDP + IF3_inact + H+ + Phosphate + rib_ini_b0767_1. tl_ini_b0767_1_rib, no gene assigned.
- b0767_mRNA_1 + 9 fmet_tRNA_met + 9 H2O + 9 rib_30_ini + 9 rib_50 -> 9 IF1_inact + 9 IF2-GDP + 9 IF3_inact + 9 H+ + 9 Phosphate + rib_ini_b0767_9. tl_ini_b0767_9_rib, no gene assigned.
- TU0-8121_DNA_neu -> TU0-8121_DNA_act. TU0-8121_DNA_act_bind, no gene assigned.
- RNAP_70 + TU0-8121_DNA_act + 7 ATP C10H12N5O13P3 + 2 CTP C9H12N3O14P3 + 4 GTP C10H12N5O14P3 + 3 UTP C9H11N2O15P3 -> RpoD_mono_inact + 15 Diphosphate + transcr_ini_TU0-8121_cplx. tscr_ini_TU0-8121, no gene assigned.
- GreA_mono + GreB_mono + Mfd_mono + NusA_mono + NusG_mono + RpoZ_mono + transcr_ini_TU0-8121_cplx <-> transcr_elo_TU0-8121_cplx. tscr_elo_TU0-8121_ini, no gene assigned.
- 245 ATP C10H12N5O13P3 + 239 CTP C9H12N3O14P3 + 251 GTP C10H12N5O14P3 + transcr_elo_TU0-8121_cplx + 203 UTP C9H11N2O15P3 -> GreA_mono_inact + GreB_mono_inact + Mfd_mono_inact + NusA_mono_inact + NusG_mono_inact + RpoZ_mono_inact + TU0-8121_DNA_neu + b0008_mRNA + hRNAP_inact + 938 Diphosphate. tscr_elo_term_TU0-8121, no gene assigned.
- b0008_mRNA -> b0008_mRNA_1. b0008_mRNA_CONV, no gene assigned.
- TU0-8143_DNA_neu -> TU0-8143_DNA_act. TU0-8143_DNA_act_bind, no gene assigned.
- RNAP_70 + TU0-8143_DNA_act + 6 ATP C10H12N5O13P3 + 2 CTP C9H12N3O14P3 + 5 GTP C10H12N5O14P3 + 3 UTP C9H11N2O15P3 -> RpoD_mono_inact + 15 Diphosphate + transcr_ini_TU0-8143_cplx. tscr_ini_TU0-8143, no gene assigned.
- GreA_mono + GreB_mono + Mfd_mono + NusA_mono + NusG_mono + Rho_hexa + RpoZ_mono + transcr_ini_TU0-8143_cplx <-> transcr_elo_TU0-8143_cplx. tscr_elo_TU0-8143_ini_rho_dep, no gene assigned.
- 254 ATP C10H12N5O13P3 + 232 CTP C9H12N3O14P3 + 239 GTP C10H12N5O14P3 + 3 H2O + transcr_elo_TU0-8143_cplx + 213 UTP C9H11N2O15P3 -> GreA_mono_inact + GreB_mono_inact + Mfd_mono_inact + NusA_mono_inact + NusG_mono_inact + Rho_hexa_inact + RpoZ_mono_inact + TU0-8143_DNA_neu + 3 ADP C10H12N5O10P2 + b2464_mRNA + 3 H+ + hRNAP_inact + 3 Phosphate + 935 Diphosphate. tscr_elo_term_TU0-8143_rho_dep, no gene assigned.
- b2464_mRNA -> b2464_mRNA_1. b2464_mRNA_CONV, no gene assigned.
- TU0-8161_DNA_neu -> TU0-8161_DNA_act. TU0-8161_DNA_act_bind, no gene assigned.
- RNAP_70 + TU0-8161_DNA_act + 7 ATP C10H12N5O13P3 + CTP C9H12N3O14P3 + 3 GTP C10H12N5O14P3 + 5 UTP C9H11N2O15P3 -> RpoD_mono_inact + 15 Diphosphate + transcr_ini_TU0-8161_cplx. tscr_ini_TU0-8161, no gene assigned.
- GreA_mono + GreB_mono + Mfd_mono + NusA_mono + NusG_mono + Rho_hexa + RpoZ_mono + transcr_ini_TU0-8161_cplx <-> transcr_elo_TU0-8161_cplx. tscr_elo_TU0-8161_ini_rho_dep, no gene assigned.
- 214 ATP C10H12N5O13P3 + 166 CTP C9H12N3O14P3 + 158 GTP C10H12N5O14P3 + 3 H2O + transcr_elo_TU0-8161_cplx + 181 UTP C9H11N2O15P3 -> GreA_mono_inact + GreB_mono_inact + Mfd_mono_inact + NusA_mono_inact + NusG_mono_inact + Rho_hexa_inact + RpoZ_mono_inact + TU0-8161_DNA_neu + 3 ADP C10H12N5O10P2 + b0860_mRNA + 3 H+ + hRNAP_inact + 3 Phosphate + 716 Diphosphate. tscr_elo_term_TU0-8161_rho_dep, no gene assigned.
- b0860_mRNA -> b0860_mRNA_1. b0860_mRNA_CONV, no gene assigned.
- b0860_mRNA_1 + 14 fmet_tRNA_met + 14 H2O + 14 rib_30_ini + 14 rib_50 -> 14 IF1_inact + 14 IF2-GDP + 14 IF3_inact + 14 H+ + 14 Phosphate + rib_ini_b0860_14. tl_ini_b0860_14_rib, no gene assigned.
- b0860_mRNA_1 + fmet_tRNA_met + H2O + rib_30_ini + rib_50 -> IF1_inact + IF2-GDP + IF3_inact + H+ + Phosphate + rib_ini_b0860_1. tl_ini_b0860_1_rib, no gene assigned.
- b0860_mRNA_1 + 7 fmet_tRNA_met + 7 H2O + 7 rib_30_ini + 7 rib_50 -> 7 IF1_inact + 7 IF2-GDP + 7 IF3_inact + 7 H+ + 7 Phosphate + rib_ini_b0860_7. tl_ini_b0860_7_rib, no gene assigned.
- TU0-8221_DNA_neu -> TU0-8221_DNA_act. TU0-8221_DNA_act_bind, no gene assigned.
- RNAP_70 + TU0-8221_DNA_act + 7 ATP C10H12N5O13P3 + 2 CTP C9H12N3O14P3 + 2 GTP C10H12N5O14P3 + 5 UTP C9H11N2O15P3 -> RpoD_mono_inact + 15 Diphosphate + transcr_ini_TU0-8221_cplx. tscr_ini_TU0-8221, no gene assigned.
- GreA_mono + GreB_mono + Mfd_mono + NusA_mono + NusG_mono + Rho_hexa + RpoZ_mono + transcr_ini_TU0-8221_cplx <-> transcr_elo_TU0-8221_cplx. tscr_elo_TU0-8221_ini_rho_dep, no gene assigned.
- 517 ATP C10H12N5O13P3 + 590 CTP C9H12N3O14P3 + 678 GTP C10H12N5O14P3 + 3 H2O + transcr_elo_TU0-8221_cplx + 464 UTP C9H11N2O15P3 -> GreA_mono_inact + GreB_mono_inact + Mfd_mono_inact + NusA_mono_inact + NusG_mono_inact + Rho_hexa_inact + RpoZ_mono_inact + TU0-8221_DNA_neu + 3 ADP C10H12N5O10P2 + b3829_mRNA + 3 H+ + hRNAP_inact + 3 Phosphate + 2246 Diphosphate. tscr_elo_term_TU0-8221_rho_dep, no gene assigned.
- b3829_mRNA -> b3829_mRNA_1. b3829_mRNA_CONV, no gene assigned.
- b3829_mRNA_1 + fmet_tRNA_met + H2O + rib_30_ini + rib_50 -> IF1_inact + IF2-GDP + IF3_inact + H+ + Phosphate + rib_ini_b3829_1. tl_ini_b3829_1_rib, no gene assigned.
- b3829_mRNA_1 + 22 fmet_tRNA_met + 22 H2O + 22 rib_30_ini + 22 rib_50 -> 22 IF1_inact + 22 IF2-GDP + 22 IF3_inact + 22 H+ + 22 Phosphate + rib_ini_b3829_22. tl_ini_b3829_22_rib, no gene assigned.
- b3829_mRNA_1 + 44 fmet_tRNA_met + 44 H2O + 44 rib_30_ini + 44 rib_50 -> 44 IF1_inact + 44 IF2-GDP + 44 IF3_inact + 44 H+ + 44 Phosphate + rib_ini_b3829_44. tl_ini_b3829_44_rib, no gene assigned.
- TU0-8243_DNA_neu -> TU0-8243_DNA_act. TU0-8243_DNA_act_bind, no gene assigned.
- RNAP_70 + TU0-8243_DNA_act + 6 ATP C10H12N5O13P3 + 6 GTP C10H12N5O14P3 + 4 UTP C9H11N2O15P3 -> RpoD_mono_inact + 15 Diphosphate + transcr_ini_TU0-8243_cplx. tscr_ini_TU0-8243, no gene assigned.
- GreA_mono + GreB_mono + Mfd_mono + NusA_mono + NusG_mono + RpoZ_mono + transcr_ini_TU0-8243_cplx <-> transcr_elo_TU0-8243_cplx. tscr_elo_TU0-8243_ini, no gene assigned.
- 435 ATP C10H12N5O13P3 + 427 CTP C9H12N3O14P3 + 515 GTP C10H12N5O14P3 + transcr_elo_TU0-8243_cplx + 385 UTP C9H11N2O15P3 -> GreA_mono_inact + GreB_mono_inact + Mfd_mono_inact + NusA_mono_inact + NusG_mono_inact + RpoZ_mono_inact + TU0-8243_DNA_neu + TU0-8243_mRNA + hRNAP_inact + 1762 Diphosphate. tscr_elo_term_TU0-8243, no gene assigned.
- RNase_III_dim + TU0-8243_mRNA <-> TU0-8243_mRNA_cleav_cplx. TU0-8243_cleavage_cplx, no gene assigned.
- TU0-8243_mRNA_cleav_cplx + 64 H2O -> RNase_III_dim_inact + 18 AMP C10H12N5O7P + b1863_mRNA + b1864_mRNA + b1865_mRNA + 12 CMP C9H12N3O8P + 19 GMP C10H12N5O8P + 64 H+ + 13 UMP C9H11N2O9P. TU0-8243_cleavage, no gene assigned.
- b1863_mRNA -> b1863_mRNA_1. b1863_mRNA_CONV, no gene assigned.
- b1864_mRNA -> b1864_mRNA_1. b1864_mRNA_CONV, no gene assigned.
- b1865_mRNA -> b1865_mRNA_1. b1865_mRNA_CONV, no gene assigned.
- b1865_mRNA_1 + fmet_tRNA_met + H2O + rib_30_ini + rib_50 -> IF1_inact + IF2-GDP + IF3_inact + H+ + Phosphate + rib_ini_b1865_1. tl_ini_b1865_1_rib, no gene assigned.
- b1865_mRNA_1 + 4 fmet_tRNA_met + 4 H2O + 4 rib_30_ini + 4 rib_50 -> 4 IF1_inact + 4 IF2-GDP + 4 IF3_inact + 4 H+ + 4 Phosphate + rib_ini_b1865_4. tl_ini_b1865_4_rib, no gene assigned.
- b1865_mRNA_1 + 8 fmet_tRNA_met + 8 H2O + 8 rib_30_ini + 8 rib_50 -> 8 IF1_inact + 8 IF2-GDP + 8 IF3_inact + 8 H+ + 8 Phosphate + rib_ini_b1865_8. tl_ini_b1865_8_rib, no gene assigned.
- TU0-8281_DNA_neu -> TU0-8281_DNA_act. TU0-8281_DNA_act_bind, no gene assigned.
- RNAP_70 + TU0-8281_DNA_act + 3 ATP C10H12N5O13P3 + 3 CTP C9H12N3O14P3 + 4 GTP C10H12N5O14P3 + 6 UTP C9H11N2O15P3 -> RpoD_mono_inact + 15 Diphosphate + transcr_ini_TU0-8281_cplx. tscr_ini_TU0-8281, no gene assigned.
- GreA_mono + GreB_mono + Mfd_mono + NusA_mono + NusG_mono + Rho_hexa + RpoZ_mono + transcr_ini_TU0-8281_cplx <-> transcr_elo_TU0-8281_cplx. tscr_elo_TU0-8281_ini_rho_dep, no gene assigned.
- 145 ATP C10H12N5O13P3 + 137 CTP C9H12N3O14P3 + 145 GTP C10H12N5O14P3 + 3 H2O + transcr_elo_TU0-8281_cplx + 145 UTP C9H11N2O15P3 -> GreA_mono_inact + GreB_mono_inact + Mfd_mono_inact + NusA_mono_inact + NusG_mono_inact + Rho_hexa_inact + RpoZ_mono_inact + TU0-8281_DNA_neu + 3 ADP C10H12N5O10P2 + b1066_mRNA + 3 H+ + hRNAP_inact + 3 Phosphate + 569 Diphosphate. tscr_elo_term_TU0-8281_rho_dep, no gene assigned.
- b1066_mRNA -> b1066_mRNA_1. b1066_mRNA_CONV, no gene assigned.
- b1066_mRNA_1 + 11 fmet_tRNA_met + 11 H2O + 11 rib_30_ini + 11 rib_50 -> 11 IF1_inact + 11 IF2-GDP + 11 IF3_inact + 11 H+ + 11 Phosphate + rib_ini_b1066_11. tl_ini_b1066_11_rib, no gene assigned.
- b1066_mRNA_1 + fmet_tRNA_met + H2O + rib_30_ini + rib_50 -> IF1_inact + IF2-GDP + IF3_inact + H+ + Phosphate + rib_ini_b1066_1. tl_ini_b1066_1_rib, no gene assigned.
- b1066_mRNA_1 + 5 fmet_tRNA_met + 5 H2O + 5 rib_30_ini + 5 rib_50 -> 5 IF1_inact + 5 IF2-GDP + 5 IF3_inact + 5 H+ + 5 Phosphate + rib_ini_b1066_5. tl_ini_b1066_5_rib, no gene assigned.
- TU0-8301_DNA_neu -> TU0-8301_DNA_act. TU0-8301_DNA_act_bind, no gene assigned.
- RNAP_70 + TU0-8301_DNA_act + 5 ATP C10H12N5O13P3 + CTP C9H12N3O14P3 + 5 GTP C10H12N5O14P3 + 5 UTP C9H11N2O15P3 -> RpoD_mono_inact + 15 Diphosphate + transcr_ini_TU0-8301_cplx. tscr_ini_TU0-8301, no gene assigned.
- GreA_mono + GreB_mono + Mfd_mono + NusA_mono + NusG_mono + Rho_hexa + RpoZ_mono + transcr_ini_TU0-8301_cplx <-> transcr_elo_TU0-8301_cplx. tscr_elo_TU0-8301_ini_rho_dep, no gene assigned.
- 802 ATP C10H12N5O13P3 + 956 CTP C9H12N3O14P3 + 897 GTP C10H12N5O14P3 + 3 H2O + transcr_elo_TU0-8301_cplx + 754 UTP C9H11N2O15P3 -> GreA_mono_inact + GreB_mono_inact + Mfd_mono_inact + NusA_mono_inact + NusG_mono_inact + Rho_hexa_inact + RpoZ_mono_inact + TU0-8301_DNA_neu + TU0-8301_mRNA + 3 ADP C10H12N5O10P2 + 3 H+ + hRNAP_inact + 3 Phosphate + 3406 Diphosphate. tscr_elo_term_TU0-8301_rho_dep, no gene assigned.
- RNase_III_dim + TU0-8301_mRNA <-> TU0-8301_mRNA_cleav_cplx. TU0-8301_cleavage_cplx, no gene assigned.
- TU0-8301_mRNA_cleav_cplx + 75 H2O -> RNase_III_dim_inact + 19 AMP C10H12N5O7P + b2296_v1_mRNA + b2297_v1_mRNA + 21 CMP C9H12N3O8P + 19 GMP C10H12N5O8P + 75 H+ + 15 UMP C9H11N2O9P. TU0-8301_cleavage, no gene assigned.
- b2296_v1_mRNA -> b2296_mRNA_1. b2296_v1_mRNA_CONV, no gene assigned.
- b2296_mRNA_1 + 11 fmet_tRNA_met + 11 H2O + 11 rib_30_ini + 11 rib_50 -> 11 IF1_inact + 11 IF2-GDP + 11 IF3_inact + 11 H+ + 11 Phosphate + rib_ini_b2296_11. tl_ini_b2296_11_rib, no gene assigned.
- b2296_mRNA_1 + fmet_tRNA_met + H2O + rib_30_ini + rib_50 -> IF1_inact + IF2-GDP + IF3_inact + H+ + Phosphate + rib_ini_b2296_1. tl_ini_b2296_1_rib, no gene assigned.
- b2296_mRNA_1 + 23 fmet_tRNA_met + 23 H2O + 23 rib_30_ini + 23 rib_50 -> 23 IF1_inact + 23 IF2-GDP + 23 IF3_inact + 23 H+ + 23 Phosphate + rib_ini_b2296_23. tl_ini_b2296_23_rib, no gene assigned.
- b2297_v1_mRNA -> b2297_mRNA_1. b2297_v1_mRNA_CONV, no gene assigned.
- b2297_mRNA_1 + fmet_tRNA_met + H2O + rib_30_ini + rib_50 -> IF1_inact + IF2-GDP + IF3_inact + H+ + Phosphate + rib_ini_b2297_1. tl_ini_b2297_1_rib, no gene assigned.
- b2297_mRNA_1 + 21 fmet_tRNA_met + 21 H2O + 21 rib_30_ini + 21 rib_50 -> 21 IF1_inact + 21 IF2-GDP + 21 IF3_inact + 21 H+ + 21 Phosphate + rib_ini_b2297_21. tl_ini_b2297_21_rib, no gene assigned.
- b2297_mRNA_1 + 42 fmet_tRNA_met + 42 H2O + 42 rib_30_ini + 42 rib_50 -> 42 IF1_inact + 42 IF2-GDP + 42 IF3_inact + 42 H+ + 42 Phosphate + rib_ini_b2297_42. tl_ini_b2297_42_rib, no gene assigned.
- TU0-8302_DNA_neu -> TU0-8302_DNA_act. TU0-8302_DNA_act_bind, no gene assigned.
- RNAP_70 + TU0-8302_DNA_act + 3 ATP C10H12N5O13P3 + 3 CTP C9H12N3O14P3 + 3 GTP C10H12N5O14P3 + 7 UTP C9H11N2O15P3 -> RpoD_mono_inact + 15 Diphosphate + transcr_ini_TU0-8302_cplx. tscr_ini_TU0-8302, no gene assigned.
- GreA_mono + GreB_mono + Mfd_mono + NusA_mono + NusG_mono + Rho_hexa + RpoZ_mono + transcr_ini_TU0-8302_cplx <-> transcr_elo_TU0-8302_cplx. tscr_elo_TU0-8302_ini_rho_dep, no gene assigned.
- 482 ATP C10H12N5O13P3 + 612 CTP C9H12N3O14P3 + 573 GTP C10H12N5O14P3 + 3 H2O + transcr_elo_TU0-8302_cplx + 465 UTP C9H11N2O15P3 -> GreA_mono_inact + GreB_mono_inact + Mfd_mono_inact + NusA_mono_inact + NusG_mono_inact + Rho_hexa_inact + RpoZ_mono_inact + TU0-8302_DNA_neu + 3 ADP C10H12N5O10P2 + b2297_mRNA + 3 H+ + hRNAP_inact + 3 Phosphate + 2129 Diphosphate. tscr_elo_term_TU0-8302_rho_dep, no gene assigned.
- b2297_mRNA -> b2297_mRNA_1. b2297_mRNA_CONV, no gene assigned.
- TU0-8323_DNA_neu -> TU0-8323_DNA_act. TU0-8323_DNA_act_bind, no gene assigned.
- RNAP_70 + TU0-8323_DNA_act + 2 ATP C10H12N5O13P3 + 7 CTP C9H12N3O14P3 + 3 GTP C10H12N5O14P3 + 4 UTP C9H11N2O15P3 -> RpoD_mono_inact + 15 Diphosphate + transcr_ini_TU0-8323_cplx. tscr_ini_TU0-8323, no gene assigned.
- GreA_mono + GreB_mono + Mfd_mono + NusA_mono + NusG_mono + RpoZ_mono + transcr_ini_TU0-8323_cplx <-> transcr_elo_TU0-8323_cplx. tscr_elo_TU0-8323_ini, no gene assigned.
- 587 ATP C10H12N5O13P3 + 661 CTP C9H12N3O14P3 + 685 GTP C10H12N5O14P3 + transcr_elo_TU0-8323_cplx + 624 UTP C9H11N2O15P3 -> GreA_mono_inact + GreB_mono_inact + Mfd_mono_inact + NusA_mono_inact + NusG_mono_inact + RpoZ_mono_inact + TU0-8323_DNA_neu + TU0-8323_mRNA + hRNAP_inact + 2557 Diphosphate. tscr_elo_term_TU0-8323, no gene assigned.
- RNase_III_dim + TU0-8323_mRNA <-> TU0-8323_mRNA_cleav_cplx. TU0-8323_cleavage_cplx, no gene assigned.
- TU0-8323_mRNA_cleav_cplx + 152 H2O -> RNase_III_dim_inact + 29 AMP C10H12N5O7P + b1207_v1_mRNA + b1208_mRNA + b1209_mRNA + 45 CMP C9H12N3O8P + 37 GMP C10H12N5O8P + 152 H+ + 39 UMP C9H11N2O9P. TU0-8323_cleavage, no gene assigned.
- b1207_v1_mRNA -> b1207_mRNA_1. b1207_v1_mRNA_CONV, no gene assigned.
- b1207_mRNA_1 + 18 fmet_tRNA_met + 18 H2O + 18 rib_30_ini + 18 rib_50 -> 18 IF1_inact + 18 IF2-GDP + 18 IF3_inact + 18 H+ + 18 Phosphate + rib_ini_b1207_18. tl_ini_b1207_18_rib, no gene assigned.
- b1207_mRNA_1 + fmet_tRNA_met + H2O + rib_30_ini + rib_50 -> IF1_inact + IF2-GDP + IF3_inact + H+ + Phosphate + rib_ini_b1207_1. tl_ini_b1207_1_rib, no gene assigned.
- b1207_mRNA_1 + 9 fmet_tRNA_met + 9 H2O + 9 rib_30_ini + 9 rib_50 -> 9 IF1_inact + 9 IF2-GDP + 9 IF3_inact + 9 H+ + 9 Phosphate + rib_ini_b1207_9. tl_ini_b1207_9_rib, no gene assigned.
- b1208_mRNA -> b1208_mRNA_1. b1208_mRNA_CONV, no gene assigned.
- b1208_mRNA_1 + 16 fmet_tRNA_met + 16 H2O + 16 rib_30_ini + 16 rib_50 -> 16 IF1_inact + 16 IF2-GDP + 16 IF3_inact + 16 H+ + 16 Phosphate + rib_ini_b1208_16. tl_ini_b1208_16_rib, no gene assigned.
- b1208_mRNA_1 + fmet_tRNA_met + H2O + rib_30_ini + rib_50 -> IF1_inact + IF2-GDP + IF3_inact + H+ + Phosphate + rib_ini_b1208_1. tl_ini_b1208_1_rib, no gene assigned.
- b1208_mRNA_1 + 8 fmet_tRNA_met + 8 H2O + 8 rib_30_ini + 8 rib_50 -> 8 IF1_inact + 8 IF2-GDP + 8 IF3_inact + 8 H+ + 8 Phosphate + rib_ini_b1208_8. tl_ini_b1208_8_rib, no gene assigned.
- b1209_mRNA -> b1209_mRNA_1. b1209_mRNA_CONV, no gene assigned.
- b1209_mRNA_1 + 12 fmet_tRNA_met + 12 H2O + 12 rib_30_ini + 12 rib_50 -> 12 IF1_inact + 12 IF2-GDP + 12 IF3_inact + 12 H+ + 12 Phosphate + rib_ini_b1209_12. tl_ini_b1209_12_rib, no gene assigned.
- b1209_mRNA_1 + fmet_tRNA_met + H2O + rib_30_ini + rib_50 -> IF1_inact + IF2-GDP + IF3_inact + H+ + Phosphate + rib_ini_b1209_1. tl_ini_b1209_1_rib, no gene assigned.
- b1209_mRNA_1 + 6 fmet_tRNA_met + 6 H2O + 6 rib_30_ini + 6 rib_50 -> 6 IF1_inact + 6 IF2-GDP + 6 IF3_inact + 6 H+ + 6 Phosphate + rib_ini_b1209_6. tl_ini_b1209_6_rib, no gene assigned.
- TU0-8324_DNA_neu -> TU0-8324_DNA_act. TU0-8324_DNA_act_bind, no gene assigned.
- RNAP_70 + TU0-8324_DNA_act + 4 ATP C10H12N5O13P3 + 5 CTP C9H12N3O14P3 + 3 GTP C10H12N5O14P3 + 4 UTP C9H11N2O15P3 -> RpoD_mono_inact + 15 Diphosphate + transcr_ini_TU0-8324_cplx. tscr_ini_TU0-8324, no gene assigned.
- GreA_mono + GreB_mono + Mfd_mono + NusA_mono + NusG_mono + Rho_hexa + RpoZ_mono + transcr_ini_TU0-8324_cplx <-> transcr_elo_TU0-8324_cplx. tscr_elo_TU0-8324_ini_rho_dep, no gene assigned.